# Valine, leucine and isoleucine biosynthesis - Escherichia coli O145:H28 RM13514 (EHEC)
KEGG pathway ecoo00290
Organism: Escherichia coli O145:H28 RM13514 (EHEC) (Prokaryotes > Bacteria > Enterobacteria > Escherichia)
Genes are placed on KEGG's reference pathway by orthology. The organism may not use every step.
Class: Metabolism > Amino acid metabolism

Valine/isoleucine biosynthesis, pyruvate => valine / 2-oxobutanoate => isoleucine (module M00019, complete in this genome)
1) Pyruvate => (S)-2-Acetolactate. (S)-2-Acetolactate + CO2 <=> 2 Pyruvate (R00226, EC 2.2.1.6). Catalysed by acetolactate synthase I/II/III large subunit: ilvI (ECRM13514_0081), ilvB (ECRM13514_4741), ilvG (ECRM13514_4828); acetolactate synthase I/III small subunit: ilvH (ECRM13514_0082), ilvN (ECRM13514_4740); acetolactate synthase II small subunit: ilvM (ECRM13514_4829).
2) (S)-2-Acetolactate <=> 3-Hydroxy-3-methyl-2-oxobutanoic acid (R05071, EC 1.1.1.86). Catalysed by ketol-acid reductoisomerase: ilvC (ECRM13514_4834).
3) 3-Hydroxy-3-methyl-2-oxobutanoic acid <=> (R)-2,3-Dihydroxy-3-methylbutanoate. (R)-2,3-Dihydroxy-3-methylbutanoate + NADP+ <=> 3-Hydroxy-3-methyl-2-oxobutanoic acid + NADPH + H+ (R04440, EC 1.1.1.86). Catalysed by ketol-acid reductoisomerase: ilvC.
Alternative to steps 2-3: (S)-2-Acetolactate => (R)-2,3-Dihydroxy-3-methylbutanoate. (R)-2,3-Dihydroxy-3-methylbutanoate + NADP+ <=> (S)-2-Acetolactate + NADPH + H+ (R04439, EC 1.1.1.86). Catalysed by ketol-acid reductoisomerase: ilvC.
4) (R)-2,3-Dihydroxy-3-methylbutanoate => 3-Methyl-2-oxobutanoic acid. (R)-2,3-Dihydroxy-3-methylbutanoate <=> 3-Methyl-2-oxobutanoic acid + H2O (R04441, EC 4.2.1.9). Catalysed by dihydroxy-acid dehydratase: ilvD (ECRM13514_4831).
5) 3-Methyl-2-oxobutanoic acid => L-Valine. L-Valine + 2-Oxoglutarate <=> 3-Methyl-2-oxobutanoic acid + L-Glutamate (R01214, EC 2.6.1.42). Catalysed by branched-chain amino acid aminotransferase: ilvE (ECRM13514_4830).
6) New starting compound: 2-Oxobutanoate => (S)-2-Aceto-2-hydroxybutanoate. Pyruvate + 2-Oxobutanoate <=> (S)-2-Aceto-2-hydroxybutanoate + CO2 (R08648, EC 2.2.1.6). Catalysed by acetolactate synthase I/II/III large subunit: ilvI, ilvB, ilvG; acetolactate synthase I/III small subunit: ilvH, ilvN; acetolactate synthase II small subunit: ilvM.
7) (S)-2-Aceto-2-hydroxybutanoate <=> (R)-3-Hydroxy-3-methyl-2-oxopentanoate (R05069, EC 1.1.1.86). Catalysed by ketol-acid reductoisomerase: ilvC.
8) (R)-3-Hydroxy-3-methyl-2-oxopentanoate <=> (R)-2,3-Dihydroxy-3-methylpentanoate. (R)-2,3-Dihydroxy-3-methylpentanoate + NADP+ <=> (R)-3-Hydroxy-3-methyl-2-oxopentanoate + NADPH + H+ (R05068, EC 1.1.1.86). Catalysed by ketol-acid reductoisomerase: ilvC.
9) (R)-2,3-Dihydroxy-3-methylpentanoate => (S)-3-Methyl-2-oxopentanoic acid. (R)-2,3-Dihydroxy-3-methylpentanoate <=> (S)-3-Methyl-2-oxopentanoic acid + H2O (R05070, EC 4.2.1.9). Catalysed by dihydroxy-acid dehydratase: ilvD.
10) (S)-3-Methyl-2-oxopentanoic acid => L-Isoleucine. L-Isoleucine + 2-Oxoglutarate <=> (S)-3-Methyl-2-oxopentanoic acid + L-Glutamate (R02199, EC 2.6.1.42). Catalysed by branched-chain amino acid aminotransferase: ilvE.

Leucine biosynthesis, 2-oxoisovalerate => 2-oxoisocaproate (module M00432, complete in this genome)
1) 3-Methyl-2-oxobutanoic acid + Acetyl-CoA => alpha-Isopropylmalate. alpha-Isopropylmalate + CoA <=> Acetyl-CoA + 3-Methyl-2-oxobutanoic acid + H2O (R01213, EC 2.3.3.13). Catalysed by 2-isopropylmalate synthase: leuA (ECRM13514_0077).
2) alpha-Isopropylmalate <=> (2R,3S)-3-Isopropylmalate. alpha-Isopropylmalate <=> 2-Isopropylmaleate + H2O (R03968, EC 4.2.1.33). Catalysed by 3-isopropylmalate/(R)-2-methylmalate dehydratase large subunit: leuC (ECRM13514_0075); 3-isopropylmalate/(R)-2-methylmalate dehydratase small subunit: leuD (ECRM13514_0074). Then: (2R,3S)-3-Isopropylmalate <=> 2-Isopropylmaleate + H2O (R04001, EC 4.2.1.33). Catalysed by 3-isopropylmalate/(R)-2-methylmalate dehydratase large subunit: leuC; 3-isopropylmalate/(R)-2-methylmalate dehydratase small subunit: leuD.
3) (2R,3S)-3-Isopropylmalate => 4-Methyl-2-oxopentanoate. (2R,3S)-3-Isopropylmalate + NAD+ <=> (2S)-2-Isopropyl-3-oxosuccinate + NADH + H+ (R04426, EC 1.1.1.85). Catalysed by 3-isopropylmalate dehydrogenase: leuB (ECRM13514_0076). Then: 4-Methyl-2-oxopentanoate + CO2 <=> (2S)-2-Isopropyl-3-oxosuccinate (R01652). Non-enzymatic.

Isoleucine biosynthesis, pyruvate => 2-oxobutanoate (module M00535, partly present)
1) Pyruvate => (R)-2-Methylmalate. Reaction R07399. No gene is listed for this step.
2) (R)-2-Methylmalate => 2-Methylmaleate. (R)-2-Methylmalate <=> 2-Methylmaleate + H2O (R03896, EC 4.2.1.35). Catalysed by 3-isopropylmalate/(R)-2-methylmalate dehydratase large subunit: leuC; 3-isopropylmalate/(R)-2-methylmalate dehydratase small subunit: leuD.
3) 2-Methylmaleate => D-erythro-3-Methylmalate. 2-Methylmaleate + H2O <=> D-erythro-3-Methylmalate (R03898, EC 4.2.1.35). Catalysed by 3-isopropylmalate/(R)-2-methylmalate dehydratase large subunit: leuC; 3-isopropylmalate/(R)-2-methylmalate dehydratase small subunit: leuD.
4) D-erythro-3-Methylmalate => 2-Oxobutanoate. 2-Oxobutanoate + CO2 + NADH + H+ <=> D-erythro-3-Methylmalate + NAD+ (R00994, EC 1.1.1.85). Catalysed by 3-isopropylmalate dehydrogenase: leuB.

Further reactions
L-Threonine => 2-Oxobutanoate. L-Threonine <=> 2-Oxobutanoate + Ammonia (R00996, EC 4.3.1.19). Catalysed by threonine dehydratase: tdcB (ECRM13514_4078), ilvA (ECRM13514_4832).
3-Methyl-2-oxobutanoic acid <=> L-Valine. L-Valine + Pyruvate <=> 3-Methyl-2-oxobutanoic acid + L-Alanine (R01215, EC 2.6.1.66). Catalysed by valine--pyruvate aminotransferase: avtA (ECRM13514_4570); alanine-synthesizing transaminase: ECRM13514_3046.
L-Leucine <=> 4-Methyl-2-oxopentanoate. L-Leucine + 2-Oxoglutarate <=> 4-Methyl-2-oxopentanoate + L-Glutamate (R01090, EC 2.6.1.42). Catalysed by branched-chain amino acid aminotransferase: ilvE.

Modules complete in this genome
Valine/isoleucine biosynthesis, pyruvate => valine / 2-oxobutanoate => isoleucine (M00019)
Isoleucine biosynthesis, threonine => 2-oxobutanoate => isoleucine (M00570)
Leucine biosynthesis, 2-oxoisovalerate => 2-oxoisocaproate (M00432)
